One subsystem of Edwardsiella_ictaluri_Metacyc (JunGeng/Microbiota-D3), a genome-scale metabolic model of Edwardsiella ictaluri: 5 reactions and 6 genes.

1. dihydroorotase;dihydrooratase, EC 3.5.2.3
   (S)-dihydroorotate + H2O ⇌ N-carbamoyl-L-aspartate + H+  (system)
   Genes: pyrC [WP_015871669.1]

2. aspartate carbamoyltransferase;aspartate transcarbamylase, EC 2.1.3.2
   carbamoyl phosphate + L-aspartate ⇌ N-carbamoyl-L-aspartate + H+ + phosphate  (system)
   Genes: pyrI [WP_015872685.1]

3. carbamoyl phosphate synthase;carbamoyl-phosphate synthetase;carbamoyl phosphate synthetase;glutamine-dependent carbamoyl-phosphate synthase;carbamoyl-phosphate synthase (glutamine-hydrolysing), EC 6.3.5.5
   2 ATP + L-glutamine + hydrogencarbonate + H2O → 2 ADP + carbamoyl phosphate + L-glutamate + 2 H+ + phosphate  (system)
   Genes: carA [WP_015870104.1] or carB [WP_015870105.1]

4. orotidine-5'-phosphate decarboxylase;orotidine 5'-phosphate decarboxylase, EC 4.1.1.23
   orotidine 5'-phosphate + H+ → CO2 + UMP  (system)
   Genes: pyrF [WP_015871639.1]

5. orotate phosphoribosyltransferase, EC 2.4.2.10
   orotidine 5'-phosphate + diphosphate ⇌ orotate + 5-phospho-alpha-D-ribose 1-diphosphate  (system)
   Genes: pyrE [WP_015869534.1]

Subsystem: UMP biosynthesis II